Thiamine metabolism in an organism or community that the file does not name
Subsystem of SRR9206145.asm1 (Gibbons-Lab/2021_microbiome_course_data), a genome-scale metabolic model of an organism or community that the file does not name. It holds 5 reactions and 3 genes.
The model file names no subsystems; reactions are grouped by the subsystem or pathway that their identifiers have in BiGG, VMH, KEGG or MetaCyc, so a group may be only a fragment of its pathway.

1. 4 amino 5 hydroxymethyl 2 methylpyrimidine synthetase
   5-amino-1-(5-phospho-D-ribosyl)imidazole + 2 H+ => 4-Amino-5-hydroxymethyl-2-methylpyrimidine + Glycolaldehyde + Phosphate  (cytosol)
   Genes: k141_104_161
   MetaNetX MNXR95632

2. Thiamin phosphatase, EC 3.1.3.2
   H2O + Thiamin monophosphate => Phosphate + Thiamin  (cytosol)
   MetaNetX MNXR138861

3. Thiamine diphosphokinase, EC 2.7.6.2
   ATP + Thiamin => AMP + H+ + Thiamine diphosphate  (cytosol)
   Genes: k141_204_12
   MetaNetX MNXR138867

4. Thiaminase, EC 3.5.99.2
   H2O + Thiamin => 4-Amino-5-hydroxymethyl-2-methylpyrimidine + 4-Methyl-5-(2-hydroxyethyl)-thiazole + H+  (cytosol)
   MetaNetX MNXR138876

5. Thiazole synthesis from xylulose
   L-Cysteine + 1-deoxy-D-xylulose + Oxidized ferredoxin + L-Tyrosine => 4-Hydroxy-benzyl alcohol + 4-Methyl-5-(2-hydroxyethyl)-thiazole + CO2 + Reduced ferredoxin + H2O + 2 H+ + Ammonium + Pyruvate  (cytosol)
   Genes: k141_104_160
   MetaNetX MNXR104863

Genes: k141_104_161, k141_104_160, k141_204_12